One subsystem of AGORA2 Streptococcus dysgalactiae subsp equisimilis ATCC 12394, a genome-scale metabolic model of Streptococcus dysgalactiae subsp equisimilis ATCC 12394, version 2.01: 3 reactions and 6 genes.

1. Glucose-1-Phosphate Thymidylyltransferase, EC 2.7.7.24
   dTTP + D-Glucose 1-phosphate + H+ -> dTDP-glucose(2-) + Diphosphate  (cytosol)
   Genes: SDE12394_RS06405 or WP_003057684.1

2. DTDPglucose 4, 6-Dehydratase, EC 4.2.1.46
   dTDP-glucose(2-) -> dTDP-4-dehydro-6-deoxy-alpha-D-glucose(2-) + H2O  (cytosol)
   Genes: WP_014612360.1 or SDE12394_RS06395

3. ATP:D-ribose-5-phosphate 1-phosphotransferase
   ATP + alpha-D-Ribose 5-phosphate <-> ADP + H+ + D-Ribose 1,5-bisphosphate  (cytosol)
   Genes: SDE12394_RS04890 or WP_014612248.1

Subsystem: Nucleotide sugar metabolism